bin_25_unicycler (gzampieri/coco_paper): Nucleotide Metabolism
Organism: an organism or community that the file does not name
4 reactions and 4 genes.
The model file names no subsystems; reactions are grouped by the subsystem or pathway that their identifiers have in BiGG, VMH, KEGG or MetaCyc, so a group may be only a fragment of its pathway.

reaction | equation | compartment | EC | gene rule | PMID
ADK2: Adenylate kinase (Inorganic triphosphate) | AMP + Inorganic triphosphate <=> ADP + Diphosphate | cytosol | 2.7.4.3 | bin_25_unicycler__1_257 | -
CMPDAi: CMP deaminase | CMP + H+ + H2O => Ammonium + UMP | cytosol | 3.5.4.12 | bin_25_unicycler__6_53 | -
CTPS1: CTP synthase  NH3 | ATP + Ammonium + UTP => ADP + CTP + 2 H+ + Phosphate | cytosol | 6.3.4.2 | bin_25_unicycler__18_12 | -
MCSNAH: 5-Methylcytosine aminohydrolase | H+ + H2O + 5-Methylcytosine <=> Ammonium + Thymine | cytosol | 3.5.4.1 | bin_25_unicycler__4_81 | -